Valine, leucine, and isoleucine metabolism in Pseudomonas aeruginosa 18A
Subsystem of AGORA2 Pseudomonas aeruginosa 18A, a genome-scale metabolic model of Pseudomonas aeruginosa 18A, version 2.01. It holds 55 reactions and 96 genes.
Reactions are grouped by the subsystem they have in other AGORA2 strains.

- 2-methylbutanoyl-CoA(4-) + dihydrolipoamide <-> S-(2-Methylbutanoyl)-dihydrolipoamide + CoA in the cytoplasm. (S)-2-methylbutanoyl-CoA:enzyme N6-(dihydrolipoyl)lysine S-(2-methylbutanoyl)transferase (EC 2.3.1.168), encoded by PA18A_RS32590.
- dihydrolipoamide + Isovaleryl-CoA <-> S-(2-Methylbutanoyl)-dihydrolipoamide + CoA in the cytoplasm. 3-methylbutanoyl-CoA:enzyme N6-(dihydrolipoyl)lysine (EC 2.3.1.168), encoded by PA18A_RS32590.
- 2-Methyl-1-hydroxybutyl-TPP + lipoamide <-> S-(2-Methylbutanoyl)-dihydrolipoamide + Thiamine diphosphate in the cytoplasm. LPAMMBT2 (EC 1.2.4.4), encoded by PA18A_RS22880 and PA18A_RS22885.
- 3-methyl-2-oxobutanoate + H+ + Thiamine diphosphate -> 2-Methyl-1-hydroxypropyl-TPP + CO2 in the cytoplasm. Branched-chain alpha-keto acid dehydrogenase, E1 component, beta subunit (EC 1.2.4.4), encoded by PA18A_RS22885 and PA18A_RS22880.
- 2-Methyl-1-hydroxypropyl-TPP + lipoamide <-> S-(2-Methylpropanoyl)-dihydrolipoamide + Thiamine diphosphate in the cytoplasm. LPAMMPT (EC 1.2.4.4), encoded by PA18A_RS22880 and PA18A_RS22885.
- dihydrolipoamide + isobutyryl-CoA(4-) <-> S-(2-Methylpropanoyl)-dihydrolipoamide + CoA in the cytoplasm. 2-methylpropanoyl-coa[c]:enzyme N6-(dihydrolipoyl)lysine (EC 2.3.1.168), encoded by PA18A_RS32590.
- 3-methyl-2-oxopentanoate + H+ + Thiamine diphosphate -> 2-Methyl-1-hydroxybutyl-TPP + CO2 in the cytoplasm. 3 methyl 2 oxopentanoate decarboxylase (EC 1.2.4.4), encoded by PA18A_RS22880 and PA18A_RS22885.
- 4-methyl-2-oxopentanoate + H+ + Thiamine diphosphate -> 3-Methyl-1-hydroxybutyl-TPP + CO2 in the cytoplasm. 4-methyl-2-oxopentanoate decarboxylase (EC 1.2.4.4), encoded by PA18A_RS22880 and PA18A_RS22885.
- 3-Methyl-1-hydroxybutyl-TPP + lipoamide <-> S-(3-Methylbutanoyl)-dihydrolipoamide + Thiamine diphosphate in the cytoplasm. LPAMMBT (EC 1.2.4.4), encoded by PA18A_RS22885 and PA18A_RS22880.
- 2-Oxobutanoate + Hydroxy ethyl Thiamin diphosphate <-> (S)-2-Aceto-2-hydroxybutanoate + Thiamine diphosphate in the cytoplasm. (S)-2-Aceto-2-hydroxybutanoate pyruvate-lyase (carboxylating) (EC 2.2.1.6), encoded by 1286151.3.2820_7.peg or 1286151.3.2821_6.peg.
- (S)-2-Aceto-2-hydroxybutanoate <-> (R)-3-Hydroxy-3-methyl-2-oxopentanoate in the cytoplasm. (S)-2-Aceto-2-hydroxybutanoate isomerase (EC 1.1.1.86, 5.4.99.3), encoded by PA18A_RS21365 or WP_003095066.1 or PA18A_RS21365 or WP_003095066.1.
- (R)-2,3-Dihydroxy-3-methylpentanoate + NADP+ <-> (R)-3-Hydroxy-3-methyl-2-oxopentanoate + H+ + NADPH in the cytoplasm. (R)-2,3-Dihydroxy-3-methylpentanoate:NADP+ oxidoreductase (EC 1.1.1.86), encoded by PA18A_RS21365 or WP_003095066.1 or PA18A_RS21365 or WP_003095066.1.
- (S)-2-Aceto-2-hydroxybutanoate + H+ + NADPH <-> (R)-2,3-Dihydroxy-3-methylpentanoate + NADP+ in the cytoplasm. ketol-acid reductoisomerase (2-Acetolactate) (EC 1.1.1.86), encoded by 1286151.3.2819.peg.
- (R)-2,3-Dihydroxy-3-methylpentanoate -> 3-methyl-2-oxopentanoate + H2O in the cytoplasm. Dihydroxy-acid dehydratase (2,3-dihydroxy-3-methylpentanoate) (EC 4.2.1.9), encoded by 1286151.3.1441.peg.
- 2-Oxoglutarate + L-isoleucine <-> 3-methyl-2-oxopentanoate + L-glutamate in the cytoplasm. Isoleucine Transaminase (EC 2.6.1.42), encoded by 1286151.3.1132_18.peg.
- 2-Oxoglutarate + L-leucine <-> 4-methyl-2-oxopentanoate + L-glutamate in the cytoplasm. Leucine Transaminase (EC 2.6.1.42, 2.6.1.6, 2.6.1.67), encoded by 1286151.3.1132_18.peg.
- 4-methyl-2-oxopentanoate + CoA + NAD+ <-> CO2 + Isovaleryl-CoA + NADH in the cytoplasm. 2-oxoisovalerate dehydrogenase (acylating; 4-methyl-2-oxopentaoate) (EC 1.2.1.25), no gene assigned.
- FAD + Isovaleryl-CoA <-> 3-methylbut-2-enoyl-CoA(4-) + FADH2 in the cytoplasm. 3-Methylbutanoyl-CoA:(acceptor) 2,3-oxidoreductase (EC 1.3.8.4), encoded by WP_003100385.1 or PA18A_RS17415.
- 3-methylbut-2-enoyl-CoA(4-) + ATP + Bicarbonate <-> trans-3-methylglutaconyl-CoA(5-) + ADP + H+ + phosphate in the cytoplasm. Methylcrotonyl-CoA carboxylase (EC 6.4.1.4), encoded by PA18A_RS17430 or (PA18A_RS17420 and unknown gene).
- Hydroxymethylglutaryl-CoA <-> trans-3-methylglutaconyl-CoA(5-) + H2O in the cytoplasm. (S)-3-Hydroxy-3-methylglutaryl-CoA hydro-lyase (EC 4.2.1.18), encoded by PA18A_RS17425 or PA18A_RS17425.
- 2-Oxoglutarate + L-valine <-> 3-methyl-2-oxobutanoate + L-glutamate in the cytoplasm. Valine Transaminase (EC 2.6.1.42, 2.6.1.6), encoded by 1286151.3.1132_18.peg.
- 3-Carboxy-3-hydroxy-4-methylpentanoate + CoA + H+ <-> 3-methyl-2-oxobutanoate + Acetyl-CoA + H2O in the cytoplasm. 3-methyl-2-oxobutanoate synthase (EC 2.3.3.13, 4.1.3.12), encoded by 1286151.3.2998.peg or 1286151.3.660.peg.
- 3-methyl-2-oxobutanoate + CoA + NAD+ -> CO2 + isobutyryl-CoA(4-) + NADH in the cytoplasm. 2-oxoisovalerate dehydrogenase (acylating; 3-methyl-2-oxobutanoate) (EC 1.2.1.25), no gene assigned.
- 2 isobutyryl-CoA(4-) + O2 -> 2 2-Methylprop-2-enoyl-CoA + 2 H2O in the cytoplasm. acyl-CoA dehydrogenase (Isobutiryl-CoA) (EC 1.3.8.1), encoded by PA18A_RS24325 or PA18A_RS24630 or PA18A_RS15580 or PA18A_RS13580 or WP_003114543.1 or PA18A_RS34180.
- FAD + isobutyryl-CoA(4-) <-> 2-Methylprop-2-enoyl-CoA + FADH2 in the cytoplasm. 2-Methylpropanoyl-coa[c]:(acceptor) 2,3-oxidoreductase (EC 1.3.8.1, 1.3.8.7, 1.3.99.12), encoded by PA18A_RS31095 or PA18A_RS13505 or PA18A_RS22590 or PA18A_RS30330 or PA18A_RS29650 or PA18A_RS29660 or PA18A_RS13500.
- Pyruvate + L-valine <-> 3-methyl-2-oxobutanoate + L-alanine in the cytoplasm. Valine-pyruvate aminotransferase, reversible (EC 2.6.1.66), encoded by 1286151.3.2849.peg.
- H+ + Pyruvate + Thiamine diphosphate -> CO2 + Hydroxy ethyl Thiamin diphosphate in the cytoplasm. pyruvatethiamin diphosphate acetaldehydetransferase (EC 2.2.1.6), encoded by (PA18A_RS21375 and (WP_003095069.1 or PA18A_RS21370)) or PA18A_RS13400 or WP_003114556.1 or WP_003101357.1.
- (S)-2-Acetolactate + Thiamine diphosphate <-> Hydroxy ethyl Thiamin diphosphate + Pyruvate in the cytoplasm. 2-Acetolactate pyruvate-lyase (carboxylating) (EC 2.2.1.6), encoded by 1286151.3.2820_7.peg or 1286151.3.2821_6.peg.
- H+ + 2 Pyruvate -> (S)-2-Acetolactate + CO2 in the cytoplasm. acetolactate synthase (EC 2.2.1.6), encoded by WP_003101357.1.
- (S)-2-Acetolactate <-> 2-Oxo-3-hydroxyisovalerate in the cytoplasm. (S)-2-Acetolactate isomerase (EC 5.4.99.3, 1.1.1.86), encoded by 1286151.3.2819.peg.
- (R)-2,3-Dihydroxy-3-methylbutanoate + NADP+ <-> 2-Oxo-3-hydroxyisovalerate + H+ + NADPH in the cytoplasm. ketol-acid reductoisomerase (2,3-dihydroxy-3-methylbutanoate) (EC 1.1.1.86), encoded by 1286151.3.2819.peg.
- (R)-2,3-Dihydroxy-3-methylbutanoate + NADP+ <-> (S)-2-Acetolactate + H+ + NADPH in the cytoplasm. ketol-acid reductoisomerase (2,3-dihydroxy-3-methylbutanoate) (EC 1.1.1.86), encoded by 1286151.3.2819.peg.
- S-Acetyldihydrolipoamide + Thiamine diphosphate -> Hydroxy ethyl Thiamin diphosphate + lipoamide in the cytoplasm. Lipoamide synthase (EC 1.2.4.1), encoded by WP_003114556.1 or PA18A_RS13400.
- 2-methylbutanoyl-CoA(4-) + FAD <-> 2-methylcrotonoyl-CoA(4-) + FADH2 in the cytoplasm. (S)-2-methylbutanoyl-coa[c]:acceptor 2,3-oxidoreductase (EC 1.3.8.1, 1.3.8.7, 1.3.99.12), encoded by PA18A_RS31095 or PA18A_RS22590 or PA18A_RS30330 or PA18A_RS13505 or PA18A_RS29650 or PA18A_RS13500 or PA18A_RS29660.
- (S)-3-Hydroxyisobutyryl-CoA + H2O -> 3-hydroxy-2-methylpropanoate + CoA + H+ in the cytoplasm. 3-hydroxyisobutyryl-CoA hydrolase (EC 3.1.2.4), encoded by PA18A_RS31085 or PA18A_RS31085.
- 3-hydroxy-2-methylpropanoate + NAD+ -> 2-methyl-3-oxopropanoate + H+ + NADH in the cytoplasm. 3 hydroxyisobutyrate dehydrogenase (EC 1.1.1.31), encoded by WP_003113156.1 or WP_003104396.1 or PA18A_RS32100 or WP_003143309.1 or WP_003120403.1 or PA18A_RS33455 or PA18A_RS20575 or PA18A_RS15830 or WP_003100703.1 or PA18A_RS27830 or WP_003163285.1 or WP_003123194.1 or PA18A_RS09115 or WP_003143309.1 or PA18A_RS32100 or WP_003104396.1 or WP_003113156.1.
- 2-methyl-3-oxopropanoate + CoA + NAD+ -> CO2 + NADH + Propanoyl-CoA in the cytoplasm. methylmalonate-semialdehyde dehydrogenase (EC 1.2.1.27), encoded by PA18A_RS32095 or PA18A_RS24075 or PA18A_RS31100.
- 3-hydroxy-2-methylpropanoate + NAD+ -> H+ + (S)-Methylmalonate semialdehyde + NADH in the cytoplasm. 3-hydroxyisobutyrate dehydrogenase (EC 1.1.1.31), no gene assigned.
- CoA + (S)-Methylmalonate semialdehyde + NAD+ -> CO2 + NADH + Propanoyl-CoA in the cytoplasm. (S)-Methylmalonate semialdehyde:NAD+ oxidoreductase (CoA-propanoylating) (EC 1.2.1.27), no gene assigned.
- 2 2-methylbutanoyl-CoA(4-) + O2 -> 2 2-methylcrotonoyl-CoA(4-) + 2 H2O in the cytoplasm. (S)-2-methylbutanoyl-CoA:oxygen 2,3-oxidoreductase (EC 1.3.8.1), encoded by PA18A_RS24040 or PA18A_RS19005 or PA18A_RS17415 or PA18A_RS15525 or WP_003114543.1 or PA18A_RS13580 or PA18A_RS34180 or PA18A_RS24325 or PA18A_RS24630 or PA18A_RS15580.
- L-2-aminoadipate(1-) + 3 ATP + L-cysteine + H2O + L-valine <-> 3 AMP + delta(L-2-Aminoadipyl)-L-cysteinyl-D-valine + 3 H+ + 3 Diphosphate in the cytoplasm. L-2-aminohexanedioate:L-cysteine:L-valine ligase (AMP-forming, valine-inverting), encoded by WP_003162014.1.
- L-leucine <-> (3R)-beta-Leucine in the cytoplasm. (2S)-alpha-Leucine 2,3-aminomutase, encoded by PA18A_RS09465.
- (R)-2,3-Dihydroxy-3-methylbutanoate -> 3-methyl-2-oxobutanoate + H2O in the cytoplasm. dihydroxy-acid dehydratase (2,3-dihydroxy-3-methylbutanoate) (EC 4.2.1.9), encoded by 1286151.3.1441.peg.
- D-erythro-3-Methylmalate + NAD+ -> 2-Oxobutanoate + CO2 + NADH in the cytoplasm. (2R,3S)-3-methylmalate:NAD+ oxidoreductase, encoded by 1286151.3.5120.peg.
- 3-Carboxy-2-hydroxy-4-methylpentanoate + NAD+ <-> 3-Carboxy-4-methyl-2-oxopentanoate + H+ + NADH in the cytoplasm. 3-isopropylmalate dehydrogenase (EC 1.1.1.85), encoded by 1286151.3.5120.peg.
- 3-Carboxy-4-methyl-2-oxopentanoate + H+ -> 4-methyl-2-oxopentanoate + CO2 in the cytoplasm. 2-Oxo-4-methyl-3-carboxypentanoate decarboxylation (EC 1.1.1.85), no gene assigned.
- 3-Carboxy-2-hydroxy-4-methylpentanoate <-> 2-Isopropylmaleate + H2O in the cytoplasm. 3-isopropylmalate dehydratase (EC 4.2.1.33), encoded by 1286151.3.5122_16.peg or 1286151.3.5123_15.peg.
- 2-Isopropylmaleate + H2O <-> 3-Carboxy-3-hydroxy-4-methylpentanoate in the cytoplasm. 2-isopropylmalate hydratase (EC 4.2.1.33), encoded by 1286151.3.5122_16.peg or 1286151.3.5123_15.peg.
- H2O + L-leucine + NAD+ -> 4-methyl-2-oxopentanoate + H+ + NADH + Ammonium in the cytoplasm. L-leucine:NAD+ oxidoreductase(deaminating) irreversible, encoded by WP_003091859.1 or PA18A_RS22890.
- H2O + L-isoleucine + NAD+ -> 3-methyl-2-oxopentanoate + H+ + NADH + Ammonium in the cytoplasm. ile-L[c]:nad[c]+ oxidoreductase(deaminating) irreversible, encoded by WP_003091859.1 or PA18A_RS22890.
- 2-methylacetoacetyl-CoA(4-) + CoA -> Acetyl-CoA + Propanoyl-CoA in the cytoplasm. 2-Methylacetyl-CoA thiolase (EC 2.3.1.16), encoded by PA18A_RS18260 or PA18A_RS09120 or WP_003091203.1 or PA18A_RS17485 or PA18A_RS20580 or PA18A_RS28705 or PA18A_RS21525 or PA18A_RS24320 or PA18A_RS27670.
- L-erythro-3-Methylmalyl-CoA <-> H2O + H+ + Mesaconyl-CoA in the cytoplasm. (2R,3S)-2-methylmalyl-CoA hydro-lyase (2-methylfumaryl-CoA-forming), encoded by PA18A_RS27380 or WP_003085498.1 or WP_003087759.1 or PA18A_RS20575 or WP_003086299.1 or WP_003114169.1 or PA18A_RS17900 or WP_003119850.1 or PA18A_RS20180 or PA18A_RS32930 or PA18A_RS13575 or WP_003117497.1 or WP_003104155.1 or WP_003087972.1 or WP_003146320.1 or WP_003163010.1 or WP_003087516.1 or WP_003091874.1 or PA18A_RS27830 or WP_003162466.1.
- CoA + 3-oxopropanoate + NAD+ -> Acetyl-CoA + CO2 + NADH in the cytoplasm. methylmalonate-semialdehyde dehydrogenase (malonic semialdehyde) (EC 1.2.1.27), encoded by PA18A_RS24075 or PA18A_RS31100 or PA18A_RS32095 or PA18A_RS11110.
- Acetoacetate + Succinyl-CoA -> Acetoacetyl-CoA + Succinate in the cytoplasm. 3-oxoacid CoA-transferase (Succinyl-CoA: acetoacetate) (EC 2.8.3.5), no gene assigned.
- H+ + L-valine <-> CO2 + Isobutylamine in the cytoplasm. L-Valine carboxy-lyase, encoded by WP_031639206.1 or WP_031639511.1 or WP_003087961.1 or PA18A_RS34535.

Genes: PA18A_RS21365, WP_003095066.1, PA18A_RS32590, PA18A_RS31095, PA18A_RS22590, PA18A_RS30330, PA18A_RS13505, PA18A_RS29650, PA18A_RS13500, PA18A_RS29660, PA18A_RS31085, PA18A_RS22885, PA18A_RS22880, 1286151.3.2998.peg, 1286151.3.660.peg, 1286151.3.2820_7.peg, 1286151.3.2821_6.peg, WP_003101357.1, PA18A_RS21375, WP_003095069.1, PA18A_RS21370, PA18A_RS13400, WP_003114556.1, PA18A_RS24040, PA18A_RS19005, PA18A_RS17415, PA18A_RS15525, WP_003114543.1, PA18A_RS13580, PA18A_RS34180, PA18A_RS24325, PA18A_RS24630, PA18A_RS15580, WP_003100385.1, WP_003162014.1, 1286151.3.2819.peg, PA18A_RS09465, 1286151.3.1441.peg, WP_003113156.1, WP_003104396.1, PA18A_RS32100, WP_003143309.1, WP_003120403.1, PA18A_RS33455, PA18A_RS20575, PA18A_RS15830, WP_003100703.1, PA18A_RS27830, WP_003163285.1, WP_003123194.1, PA18A_RS09115, 1286151.3.1132_18.peg, 1286151.3.5120.peg, 1286151.3.5122_16.peg, 1286151.3.5123_15.peg, WP_003091859.1, PA18A_RS22890, PA18A_RS18260, PA18A_RS09120, WP_003091203.1, PA18A_RS17485, PA18A_RS20580, PA18A_RS28705, PA18A_RS21525, PA18A_RS24320, PA18A_RS27670, PA18A_RS17430, PA18A_RS17420, PA18A_RS17425, PA18A_RS27380, WP_003085498.1, WP_003087759.1, WP_003086299.1, WP_003114169.1, PA18A_RS17900, WP_003119850.1, PA18A_RS20180, PA18A_RS32930, PA18A_RS13575, WP_003117497.1, WP_003104155.1, WP_003087972.1, WP_003146320.1, WP_003163010.1, WP_003087516.1, WP_003091874.1, WP_003162466.1, PA18A_RS32095, PA18A_RS24075, PA18A_RS31100, PA18A_RS11110, WP_031639206.1, WP_031639511.1, WP_003087961.1, PA18A_RS34535, 1286151.3.2849.peg